One subsystem of Pseudomonas_aeruginosa_W70332_SEED_model (liaochen1988/Source_code_for_Pseudomonas_Metabolomics_Paper), a genome-scale metabolic model of Pseudomonas aeruginosa: 14 reactions and 17 genes.
The model file names no subsystems; reactions are grouped by the subsystem or pathway that their identifiers have in BiGG, VMH, KEGG or MetaCyc, so a group may be only a fragment of its pathway.

- 2-Oxoglutarate + L-Tyrosine ⇌ L-Glutamate + p-hydroxyphenylpyruvate in the cytosol_0. L-Tyrosine:2-oxoglutarate aminotransferase (EC 2.6.1.1, 2.6.1.5, 2.6.1.57), encoded by (fig|287.6630.peg.4668 or fig|287.6630.peg.6197 or fig|287.6630.peg.296 or fig|287.6630.peg.5718 or fig|287.6630.peg.830) or fig|287.6630.peg.1874 or (fig|287.6630.peg.5049 and fig|287.6630.peg.1855).
- O2 + p-hydroxyphenylpyruvate ⇌ CO2 + Homogentisate in the cytosol_0. 4 Hydroxyphenylpyruvate oxygen oxidoreductase hydroxylating decarboxylating (EC 1.13.11.27), encoded by (fig|287.6630.peg.4673 or fig|287.6630.peg.258) or (fig|287.6630.peg.258 or fig|287.6630.peg.4673).
- Chorismate → Pyruvate + 4-Hydroxybenzoate in the cytosol_0. chorismate pyruvate-lyase (4-hydroxybenzoate-forming) (EC 4.1.3.40), encoded by fig|287.6630.peg.6121.
- 4-Hydroxybenzoate + Solanesyl diphosphate ⇌ PPi + H+ + Nonaprenyl-4-hydroxybenzoate in the cytosol_0. solanesyl-diphosphate:4-hydroxybenzoate nonaprenyltransferase (EC 2.5.1.39), encoded by fig|287.6630.peg.6122.
- 4-Hydroxybenzoate + Farnesylfarnesylgeraniol → PPi + H+ + 3-Octaprenyl-4-hydroxybenzoate in the cytosol_0. all trans octaprenyl diphosphate 4 hydroxybenzoate 3 octaprenyltransferase (EC 2.5.1.-, 2.5.1.39), encoded by fig|287.6630.peg.6122.
- H+ + 3-Octaprenyl-4-hydroxybenzoate → CO2 + 2-Octaprenylphenol in the cytosol_0. 3 octaprenyl 4 hydroxybenzoate carboxy lyase (EC 4.1.1.-), encoded by fig|287.6630.peg.5997.
- Chorismate ⇌ Isochorismate in the cytosol_0. Chorismate hydroxymutase (EC 5.4.4.2, 5.4.99.6), encoded by fig|287.6630.peg.761 or fig|287.6630.peg.761 or fig|287.6630.peg.761.
- SHCHC → H2O + Succinylbenzoate in the cytosol_0. 1R 6R 6 hydroxy 2 succinylcyclohexa 2 4 diene 1 carboxylate hydrolyase 2 succinylbenzoate forming (EC 4.2.1.113), encoded by fig|287.6630.peg.4745.
- ATP + Succinylbenzoate + CoA → Succinylbenzoyl-CoA + H+ + AMP + PPi in the cytosol_0. O-Succinylbenzoate:CoA ligase (AMP-forming) (EC 6.2.1.26), encoded by unknown gene.
- H+ + Succinylbenzoyl-CoA → H2O + 1,4-Dihydroxy-2-naphthoyl-CoA in the cytosol_0. 4 2 carboxyphenyl 4 oxobutanoyl CoA dehydratase cyclizing (EC 4.1.3.36), encoded by fig|287.6630.peg.3448.
- S-Adenosyl-L-methionine + 2-Octaprenyl-6-hydroxyphenol ⇌ S-Adenosyl-homocysteine + H+ + 2-Octaprenyl-6-methoxyphenol in the cytosol_0. S adenosyl L methionine 3 all trans octaprenylbenzene 1 2 diol 2 O methyltransferase (EC 2.1.1.222), encoded by fig|287.6630.peg.1849.
- S-Adenosyl-L-methionine + 2-Octaprenyl-3-methyl-5-hydroxy-6-methoxy-1,4-benzoquinone ⇌ S-Adenosyl-homocysteine + H+ + Ubiquinone-8 in the cytosol_0. 3-demethylubiquinone-9 3-o-methyltransferase (EC 2.1.1.64), encoded by fig|287.6630.peg.1849.
- S-Adenosyl-L-methionine + 2-Octaprenyl-6-methoxy-1,4-benzoquinone → 2-Octaprenyl-3-methyl-6-methoxy-1,4-benzoquinone + S-Adenosyl-homocysteine + H+ in the cytosol_0. rxn03397_c0 (EC 2.1.1.201), encoded by unknown gene.
- H+ + O2 + NADPH + 2-Octaprenyl-3-methyl-6-methoxy-1,4-benzoquinone → NADP + H2O + 2-Octaprenyl-3-methyl-5-hydroxy-6-methoxy-1,4-benzoquinone in the cytosol_0. 2 Octaprenyl 3 methyl 6 methoxy 1 4 benzoquinone NADPH2 oxygen oxidoreductase (EC 1.14.13.-), encoded by unknown gene.

Genes: fig|287.6630.peg.1849, fig|287.6630.peg.6122, fig|287.6630.peg.4668, fig|287.6630.peg.6197, fig|287.6630.peg.296, fig|287.6630.peg.5718, fig|287.6630.peg.830, fig|287.6630.peg.1874, fig|287.6630.peg.5049, fig|287.6630.peg.1855, fig|287.6630.peg.6121, fig|287.6630.peg.4673, fig|287.6630.peg.258, fig|287.6630.peg.5997, fig|287.6630.peg.3448, fig|287.6630.peg.761, fig|287.6630.peg.4745

Subsystem: Ubiquinone and other terpenoid-quinone biosynthesis